# De Novo Triacylglycerol Biosynthesis TG(18:0/18:2(9Z,12Z)/16:1(9Z)) (SMP0152390)

Organism: Bos taurus
Category: Metabolite Pathway / Metabolic
Propagated by homology from SMP0018584

## Description
A triglyceride (TG, triacylglycerol, TAG, or triacylglyceride) is an ester derived from glycerol and three fatty acids. Triglycerides are the main constituents of body fat in humans and other animals, as well as vegetable fat. They are also present in the blood to enable the bidirectional transference of adipose fat and blood glucose from the liver, and are a major component of human skin oils. (Wikipedia) De novo biosynthesis of triglycerides is also known as the phosphatidic acid pathway, and it is mainly associated with the liver and adipose tissue. All membrane-localized enzymes are coloured dark green in the image. First, dihydroxyacetone phosphate (or glycerone phosphate) from glycolysis is used by the cytosolic enzyme glycerol-3-phosphate dehydrogenase [NAD(+)] to synthesize sn-glycerol 3-phosphate. Second, the mitochondrial outer membrane enzyme glycerol-3-phosphate acyltransferase esterifies an acyl-group to the sn-1 position of sn-glycerol 3-phosphate to form 1-acyl-sn-glycerol 3-phosphate (lysophosphatidic acid or LPA). The next three steps are localized to the endoplasmic reticulum membrane. The enzyme 1-acyl-sn-glycerol-3-phosphate acyltransferase converts LPA into phosphatidic acid (1,2-diacyl-sn-glycerol 3-phosphate) by esterifying an acyl-group to the sn-2 position of the glycerol backbone. Next, magnesium-dependent phosphatidate phosphatase catalyzes the conversion of phosphatidic acid into diacylglycerol. Last, the enzyme diacylglycerol O-acyltransferase synthesizes triacylglycerol from diacylglycerol and a fatty acyl-CoA.

## Proteins
Glycerol-3-phosphate dehydrogenase [NAD(+)], cytoplasmic (GPD1, Q5EA88)

## Metabolites
Coenzyme A; DG(18:0/18:2(9Z,12Z)/0:0); Dihydroxyacetone phosphate; Glycerol 3-phosphate; Hydrogen Ion; Linoleoyl-CoA; LysoPA(18:0/0:0); NAD; NADH; PA(18:0/18:2(9Z,12Z)); Palmitoleyl-CoA; Phosphate; Stearoyl-CoA; TG(18:0/18:2(9Z,12Z)/16:1(9Z)); Water

## Reactions among these elements
1. Dihydroxyacetone phosphate + NADH => Glycerol 3-phosphate + NAD; enzyme: Glycerol-3-phosphate dehydrogenase [NAD(+)], cytoplasmic (GPD1)
2. Stearoyl-CoA + Glycerol 3-phosphate => Coenzyme A + LysoPA(18:0/0:0); enzyme: Glycerol-3-phosphate acyltransferase (GNPAT), glycerol-3-phosphate acyltransferase
3. LysoPA(18:0/0:0) + Linoleoyl-CoA => Coenzyme A + PA(18:0/18:2(9Z,12Z)); enzyme: 1-Acyl-sn-glycerol-3-phosphate acyltransferase (AGPAT1)
4. PA(18:0/18:2(9Z,12Z)) + Water => DG(18:0/18:2(9Z,12Z)/0:0) + Phosphate; enzyme: Phosphatidate phosphatase
5. DG(18:0/18:2(9Z,12Z)/0:0) + Palmitoleyl-CoA => TG(18:0/18:2(9Z,12Z)/16:1(9Z)) + Coenzyme A; enzyme: Diacylglycerol O-acyltransferase

## References
PMID 16305752, PMID 16276094, PMID 11860120, PMID 19393038, PMID 11827942, PMID 12077321